ubiquinol-6 biosynthesis from 4-hydroxybenzoate (eukaryotic) in an organism or community that the file does not name
Subsystem of L_lactis_310 (DriesClose/Validation-PaRMMoSaHN), a genome-scale metabolic model of an organism or community that the file does not name. It holds 4 reactions and 1 gene.

1. rxn03391, EC 2.1.1.201
   S-Adenosyl-L-methionine + 2-Hexaprenyl-6-methoxy-1,4-benzoquinone => H+ + S-Adenosyl-homocysteine + 2-Hexaprenyl-3-methyl-6-methoxy-1,4-benzoquinone  (cytosol)
   Genes: MAHDIM_09405

2. rxn03397_c0, EC 2.1.1.201
   S-Adenosyl-L-methionine + 2-Octaprenyl-6-methoxy-1,4-benzoquinone => H+ + S-Adenosyl-homocysteine + 2-Octaprenyl-3-methyl-6-methoxy-1,4-benzoquinone  (cytosol)
   Genes: MAHDIM_09405

3. 2-Octaprenyl-6-methoxy-benzoquinol methylase, EC 2.1.1.201
   S-Adenosyl-L-methionine + 2-Octaprenyl-6-methoxy-1,4-benzoquinol => H+ + S-Adenosyl-homocysteine + 2-Octaprenyl3-methyl-6-methoxy- 1,4-benzoquinol  (cytosol)
   Genes: MAHDIM_09405

4. R08774, EC 2.1.1.201
   S-Adenosyl-L-methionine + 2-Polyprenyl-6-methoxy-1,4-benzoquinone => H+ + S-Adenosyl-homocysteine + 2-Polyprenyl-3-methyl-6-methoxy-1,4-benzoquinone  (cytosol)
   Genes: MAHDIM_09405